Mitochondrial type II fatty acid synthase in Saccharomyces cerevisiae S288C
Subsystem of S. cerevisiae genome-scale model (karinsasaki/metabolic-networks-modelling), a genome-scale metabolic model of Saccharomyces cerevisiae S288C. It holds 11 reactions and 4 genes.

1. Acyl carrier protein, mitochondrial (ACP1)
   NADH_C21H29N7O14P2 + ubiquinone-9_C54H82O4 → NAD(+)_C21H27N7O14P2 + ubiquinols_C14H20O4  (mitochondria)
   Genes: ACP1 [YKL192C]

2. Grouped fatty acid synthesis, mitochondrial (YKL192C_YER061C_YOR221C_YKL055C_1)
   acyl-[acp]_C3H4OSR2 + 4 malonyl-[acp]_C3H3O3SR + 8 NADPH_C21H30N7O17P3 → 4 acyl-carrier protein_HSR + decanoyl-[acp]_C10H19OSR + 4 CO2_CO2 + 8 NADP(+)_C21H28N7O17P3  (mitochondria)
   Genes: ACP1 [YKL192C] and CEM1 [YER061C] and MCT1 [YOR221C] and OAR1 [YKL055C]

3. Grouped fatty acid synthesis, mitochondrial (YKL192C_YER061C_YOR221C_YKL055C_2)
   acyl-[acp]_C3H4OSR2 + 5 malonyl-[acp]_C3H3O3SR + 10 NADPH_C21H30N7O17P3 → 5 acyl-carrier protein_HSR + 5 CO2_CO2 + dodecanoyl-[acp]_C12H23OSR + 10 NADP(+)_C21H28N7O17P3  (mitochondria)
   Genes: ACP1 [YKL192C] and CEM1 [YER061C] and MCT1 [YOR221C] and OAR1 [YKL055C]

4. Grouped fatty acid synthesis, mitochondrial (YKL192C_YER061C_YOR221C_YKL055C_3)
   acyl-[acp]_C3H4OSR2 + 6 malonyl-[acp]_C3H3O3SR + 12 NADPH_C21H30N7O17P3 → 6 acyl-carrier protein_HSR + 6 CO2_CO2 + myristoyl-[acp]_C14H27OSR + 12 NADP(+)_C21H28N7O17P3  (mitochondria)
   Genes: ACP1 [YKL192C] and CEM1 [YER061C] and MCT1 [YOR221C] and OAR1 [YKL055C]

5. Grouped fatty acid synthesis, mitochondrial (YKL192C_YER061C_YOR221C_YKL055C_4)
   acyl-[acp]_C3H4OSR2 + 6 malonyl-[acp]_C3H3O3SR + 11 NADPH_C21H30N7O17P3 → 6 acyl-carrier protein_HSR + 6 CO2_CO2 + 11 NADP(+)_C21H28N7O17P3 + tetradecenoyl-[acp]  (mitochondria)
   Genes: ACP1 [YKL192C] and CEM1 [YER061C] and MCT1 [YOR221C] and OAR1 [YKL055C]

6. Grouped fatty acid synthesis, mitochondrial (YKL192C_YER061C_YOR221C_YKL055C_5)
   acyl-[acp]_C3H4OSR2 + 7 malonyl-[acp]_C3H3O3SR + 14 NADPH_C21H30N7O17P3 → 7 acyl-carrier protein_HSR + 7 CO2_CO2 + hexadecanoyl-[acp]_C16H31OSR + 14 NADP(+)_C21H28N7O17P3  (mitochondria)
   Genes: ACP1 [YKL192C] and CEM1 [YER061C] and MCT1 [YOR221C] and OAR1 [YKL055C]

7. Grouped fatty acid synthesis, mitochondrial (YKL192C_YER061C_YOR221C_YKL055C_6)
   acyl-[acp]_C3H4OSR2 + 7 malonyl-[acp]_C3H3O3SR + 13 NADPH_C21H30N7O17P3 → 7 acyl-carrier protein_HSR + 7 CO2_CO2 + 13 NADP(+)_C21H28N7O17P3 + palmitoyl-[acp]_C16H31OSR  (mitochondria)
   Genes: ACP1 [YKL192C] and CEM1 [YER061C] and MCT1 [YOR221C] and OAR1 [YKL055C]

8. Grouped fatty acid synthesis, mitochondrial (YKL192C_YER061C_YOR221C_YKL055C_7)
   acyl-[acp]_C3H4OSR2 + 8 malonyl-[acp]_C3H3O3SR + 16 NADPH_C21H30N7O17P3 → 8 acyl-carrier protein_HSR + 8 CO2_CO2 + 16 NADP(+)_C21H28N7O17P3 + stearoyl-[acp]_C18H35OSR  (mitochondria)
   Genes: ACP1 [YKL192C] and CEM1 [YER061C] and MCT1 [YOR221C] and OAR1 [YKL055C]

9. Grouped fatty acid synthesis, mitochondrial (YKL192C_YER061C_YOR221C_YKL055C_8)
   acyl-[acp]_C3H4OSR2 + 8 malonyl-[acp]_C3H3O3SR + 15 NADPH_C21H30N7O17P3 → 8 acyl-carrier protein_HSR + 8 CO2_CO2 + 15 NADP(+)_C21H28N7O17P3 + oleoyl-[acp]_C18H33OSR  (mitochondria)
   Genes: ACP1 [YKL192C] and CEM1 [YER061C] and MCT1 [YOR221C] and OAR1 [YKL055C]

10. Grouped fatty acid synthesis, mitochondrial (YKL192C_YER061C_YOR221C_YKL055C_9)
   acyl-[acp]_C3H4OSR2 + 8 malonyl-[acp]_C3H3O3SR + 14 NADPH_C21H30N7O17P3 → 8 acyl-carrier protein_HSR + 8 CO2_CO2 + alpha-linolenoyl-[acp]_C18H29OSR + 14 NADP(+)_C21H28N7O17P3  (mitochondria)
   Genes: ACP1 [YKL192C] and CEM1 [YER061C] and MCT1 [YOR221C] and OAR1 [YKL055C]

11. 3-oxoacyl-[acyl-carrier-protein] synthase homolog (CEM1), EC 2.3.1.41
   acyl-[acp]_C3H4OSR2 + malonyl-[acp]_C3H3O3SR → 3-oxoacyl-[acp]_C3H2O2SR2 + acyl-carrier protein_HSR + CO2_CO2  (mitochondria)
   Genes: CEM1 [YER061C]